One subsystem of Gut microbiome atlas model msp_0437c, a genome-scale metabolic model of Actinomyces oris (metagenomic species pangenome msp_0437c): 3 reactions.
The model file names no subsystems; reactions are grouped by the subsystem or pathway that their identifiers have in BiGG, VMH, KEGG or MetaCyc, so a group may be only a fragment of its pathway.

reaction | equation | compartment | EC | gene rule | PMID
4-hydroxy-2-oxopentanoate aldolase(p-xylene) | Pyruvate + Propanal <=> 4-Hydroxy-2-oxohexanoate | cytosol | 4.1.3.- | - | -
2-Hydroxy-5-methyl-cis,cis-muconic-semialdehyde formylhydrolase | H2O + 2-Hydroxy-5-methyl-cis,cis-muconic semialdehyde => Formate + H+ + 2-Hydroxy-cis-hex-2,4-dienoate | cytosol | 3.7.1.9 | - | -
methylmalonate-semialdehyde dehydrogenase (propanol) | NAD + CoA + Propanal => NADH + H+ + Propionyl-CoA | cytosol | 1.2.1.27 | - | -

Subsystem: Xylene degradation